blankName (saracardoso/Metabolic_Models): Ubiquinone synthesis
Organism: Homo sapiens
10 reactions and 3 genes.

1. 3- (4-Hydroxyphenyl-)Lactate Formation (MAR00040)
   4-hydroxyphenylpyruvate + H+ + NADH → NAD+ + 4-hydroxyphenyllactate  (mitochondria)
   Evidence: PMID 11583838, 12232327 Closed in the default model.

2. 4-Hydroxycinnamate Formation (MAR01724)
   4-hydroxyphenyllactate → H2O + 4-coumarate  (mitochondria)
   Evidence: PMID 11583838, 12232327 Closed in the default model.

3. P-Coumaroyl Coenzyme A Formation (MAR00135), EC 6.2.1.12
   ATP + CoA + 4-coumarate → AMP + PPi + 4-coumaroyl-CoA  (mitochondria)
   Evidence: PMID 11583838, 12232327 Closed in the default model.

4. 4-Hydroxybenzoyl Coenzyme A Formation (MAR00047)
   CoA + H2O + NAD+ + 4-coumaroyl-CoA → acetyl-CoA + H+ + NADH + 4-hydroxybenzoyl-CoA  (mitochondria)
   Evidence: PMID 11583838, 12232327 Closed in the default model.

5. 4-Hydroxybenzoate Formation (MAR00048)
   H2O + 4-hydroxybenzoyl-CoA → 4-hydroxybenzoate + CoA + H+  (mitochondria)
   Evidence: PMID 11583838, 12232327 Closed in the default model.

6. Hydroxylation of 3-Decaprenyl-4-Hydroxybenzoate (NADH) (MAR00041)
   3-decaprenyl-4-hydroxybenzoate + H+ + NADH + O2 → 3,4-dihydroxy-5-all-trans-decaprenylbenzoate + H2O + NAD+  (mitochondria)
   Evidence: PMID 11051212 Closed in the default model.

7. Ubiquinone Biosynthesis Monooxgenase Coq6 (MAR00133)
   2-methoxy-6-(all-trans-decaprenyl)phenol + O2 → H2O + 2-Decaprenyl-6-Methoxy-1,4-Benzoquinone  (mitochondria)
   Genes: COQ6
   Evidence: PMID 11051212, 1965190, 7380842

8. Ubiquinone Biosynthesis Methyltransferase Coq5 (MAR00132)
   SAM + 2-Decaprenyl-6-Methoxy-1,4-Benzoquinone → H+ + SAH + 2-Decaprenyl-6-Methoxy-3-Methyl-1,4-Benzoquinone  (mitochondria)
   Evidence: PMID 10777520, 1965190, 7380842

9. Ubiquinone Biosynthesis Coq7 (MAR00134), EC 3.1.1.1
   H+ + NADPH + O2 + 2-Decaprenyl-6-Methoxy-3-Methyl-1,4-Benzoquinone → H2O + NADP+ + 2-Decaprenyl-5-Hydroxy-6-Methoxy-3-Methyl-1,4-Benzoquinone  (mitochondria)
   Genes: COQ7
   Evidence: PMID 11051212, 1965190, 7380842

10. Methyltransferase Coq3 (MAR00131)
   SAM + 2-Decaprenyl-5-Hydroxy-6-Methoxy-3-Methyl-1,4-Benzoquinone → H+ + SAH + ubiquinone  (mitochondria)
   Genes: COQ3
   Evidence: PMID 10777520, 11051212, 1965190, 7380842